blankName (saracardoso/Metabolic_Models): Drug metabolism (part 4 of 4)
Organism: Homo sapiens
572 reactions and 55 genes.

- H+ + SAH + cyclosporine => SAM + AM4N (cyclosporine) in the cytosol. demethylation of cyclosporine to AM4N in hepatocytes, no gene assigned. PMID 8361996, 2568911, 10503812. Closed in the default model.
- ATP [cytosol] + H2O [cytosol] + AM4N (cyclosporine) [cytosol] => ADP [cytosol] + H+ [cytosol] + Pi [cytosol] + AM4N (cyclosporine) [extracellular]. efflux of AM4N-cyclosporine into bile, no gene assigned. PMID 8361996, 8595701, 3276417, 1788988. Closed in the default model.
- AM4N (cyclosporine) [cytosol] => AM4N (cyclosporine) [extracellular]. efflux of AM4N (cyclosporine) into portal blood, no gene assigned. PMID 8849485, 1389941, 8361996, 8595701. Closed in the default model.
- AM4N (cyclosporine) [cytosol] => AM4N (cyclosporine) [endoplasmic reticulum]. AM4NCSitr, no gene assigned. Closed in the default model.
- H+ + NADPH + O2 + cyclosporine => H2O + NADP+ + AM9 (cyclosporine) in the endoplasmic reticulum. oxidation of cyclosporine to AM9 in hepatocytes (EC 1.14.13.-, 1.14.14.1), encoded by CYP3A5 or CYP3A4. PMID 8361996, 2568911, 10503812. Closed in the default model.
- AM9 (cyclosporine) [endoplasmic reticulum] => AM9 (cyclosporine) [cytosol]. AM9CSAitr, no gene assigned. Closed in the default model.
- ATP [cytosol] + H2O [cytosol] + AM9 (cyclosporine) [cytosol] => ADP [cytosol] + H+ [cytosol] + Pi [cytosol] + AM9 (cyclosporine) [extracellular]. efflux of AM9-cyclosporine into bile, no gene assigned. PMID 8361996, 8595701, 3276417, 1788988. Closed in the default model.
- AM9 (cyclosporine) [cytosol] => AM9 (cyclosporine) [extracellular]. efflux of AM9 (cyclosporine) into portal blood, no gene assigned. PMID 8849485, 1389941, 8361996, 8595701. Closed in the default model.
- ATP [cytosol] + H2O [cytosol] + carboxy-gliclazide [cytosol] => ADP [cytosol] + H+ [cytosol] + Pi [cytosol] + carboxy-gliclazide [extracellular]. excretion of carboxy-gliclazide into bile, no gene assigned. PMID 1794262. Closed in the default model.
- O2 + Methyl-hydroxy-gliclazide => H+ + H2O + carboxy-gliclazide in the endoplasmic reticulum. oxidation of methyl-hydroxy-gliclazide to carboxy-gliclazide in hepatocytes, no gene assigned. PMID 18204476, 1794262, 17517049, 8825191, 3984386. Closed in the default model.
- carboxy-gliclazide [endoplasmic reticulum] => carboxy-gliclazide [cytosol]. CRGLZitr, no gene assigned. Closed in the default model.
- carboxy-gliclazide [cytosol] => carboxy-gliclazide [extracellular]. excretion of carboxy-gliclazide into hepatic vein, no gene assigned. PMID 8825191. Closed in the default model.
- H+ + NADPH + O2 + cerivastatin-M1 => H2O + NADP+ + cerivastatin-M24 in the endoplasmic reticulum. hydroxylation of cerivastatin-M1 to M24 in hepatocytes (EC 1.14.14.1, 1.14.13.-), encoded by CYP2C8 or CYP3A4. PMID 10976657, 12433802, 9172950, 10976657, 20739906, 9804052, 11129127. Closed in the default model.
- cerivastatin-M24 [endoplasmic reticulum] => cerivastatin-M24 [cytosol]. CRVSM24itr, no gene assigned. Closed in the default model.
- ATP [cytosol] + H2O [cytosol] + cerivastatin-M24 [cytosol] => ADP [cytosol] + H+ [cytosol] + Pi [cytosol] + cerivastatin-M24 [extracellular]. efflux of cerivastatin-M24 into bile, encoded by ABCG2. Closed in the default model.
- cerivastatin-M24 [cytosol] => cerivastatin-M24 [extracellular]. exit of cerivastatin-M24 into hepatic vein, no gene assigned. PMID 10976657. Closed in the default model.
- cerivastatin-M1 [cytosol] => cerivastatin-M1 [extracellular]. exit of cerivastatin-M1 into hepatic vein, no gene assigned. PMID 10976657. Closed in the default model.
- 2 H+ + NADPH + O2 + SAH + cerivastatin-M23 => H2O2 + NADP+ + SAM + cerivastatin-M24 in the endoplasmic reticulum. demethylation of cerivastatin-M23 to M24 in hepatocytes (EC 1.14.14.1, 1.14.13.-), encoded by CYP2C8 or CYP3A4. PMID 10976657, 12433802, 9172950, 10976657, 20739906, 9804052, 11129127. Closed in the default model.
- ATP [cytosol] + H2O [cytosol] + cerivastatin [extracellular] => ADP [cytosol] + H+ [cytosol] + Pi [cytosol] + cerivastatin [cytosol]. cerivastatin uptake by hepatocytes by active transport, no gene assigned. PMID 10976657. Closed in the default model.
- ATP [cytosol] + H2O [cytosol] + cerivastatin [cytosol] => ADP [cytosol] + H+ [cytosol] + Pi [cytosol] + cerivastatin [extracellular]. efflux of cerivastatin by P-gp or BCRP from the enterocytes into lumen (EC 3.6.3.44), encoded by ABCB1 or ABCG2. PMID 20103563. Closed in the default model.
- cerivastatin [extracellular] => cerivastatin [cytosol]. cerivastatin uptake by enterocytes, no gene assigned. PMID 10976657. Closed in the default model.
- cerivastatin [cytosol] => cerivastatin [endoplasmic reticulum]. CRVSitr, no gene assigned. Closed in the default model.
- 2 H+ + NADPH + O2 + SAH + cerivastatin => H2O2 + NADP+ + SAM + cerivastatin-M1 in the endoplasmic reticulum. demethylation of cerivastatin to M1 in hepatocytes (EC 1.14.14.1, 1.14.13.-), encoded by CYP2C8 or CYP3A4. PMID 12433802, 9172950, 10976657, 20739906, 9804052, 11129127. Closed in the default model.
- UDP-glucuronate + cerivastatin-M1 => H+ + UDP + cerivastatin-M1-glucuronide in the endoplasmic reticulum. glucuronidation of cerivastatin-M1 (EC 2.4.1.17), encoded by UGT1A1 or UGT1A3. PMID 9172950, 11950779, 15801541.
- H2O + cerivastatin-M1-glucuronide => glucuronate + cerivastatin-M1 in the endoplasmic reticulum. beta-glucuronidase of cerivastatin-M1-glucuronide to M1 form (EC 3.2.1.31), encoded by GUSB. PMID 9172950, 11950779, 15801541.
- SAM + cerivastatin-M1-glucuronide => glucuronate + H+ + SAH + cerivastatin-M22 in the endoplasmic reticulum. spontaneous conversion of glucuronide to cerivastatin-M22 in hepatocytes, no gene assigned. PMID 9172950, 11950779, 15801541. Closed in the default model.
- cerivastatin-M22 [endoplasmic reticulum] => cerivastatin-M22 [cytosol]. CRVSM22itr, no gene assigned. Closed in the default model.
- H+ + H2O + SAH + cerivastatin-M22 => SAM + cerivastatin-M1 in the cytosol. de-lactonization of cerivastatin-M22 to cerivastatin-M1 in hepatocytes, no gene assigned. PMID 9172950, 11950779, 15801541. Closed in the default model.
- ATP [cytosol] + H2O [cytosol] + cerivastatin-M1 [cytosol] => ADP [cytosol] + H+ [cytosol] + Pi [cytosol] + cerivastatin-M1 [extracellular]. efflux of cerivastatin-M1 into bile, encoded by ABCG2. Closed in the default model.
- H+ + NADPH + O2 + cerivastatin => H2O + NADP+ + cerivastatin-M23 in the endoplasmic reticulum. hydroxylation of cerivastatin to M23 in hepatocytes (EC 1.14.14.1), encoded by CYP2C8. PMID 12433802, 9172950, 10976657, 20739906, 9804052, 11129127. Closed in the default model.
- UDP-glucuronate + cerivastatin-M23 => H+ + UDP + cerivastatin-M23-glucuronide in the endoplasmic reticulum. glucuronidation of cerivastatin-M23 (EC 2.4.1.17), encoded by UGT1A1 or UGT1A3. PMID 9172950, 11950779, 15801541.
- H2O + cerivastatin-M23-glucuronide => glucuronate + cerivastatin-M23 in the endoplasmic reticulum. beta-glucuronidase of cerivastatin-M23-glucuronide to M23 form (EC 3.2.1.31), encoded by GUSB. PMID 9172950, 11950779, 15801541.
- SAM + cerivastatin-M23-glucuronide => glucuronate + H+ + SAH + cerivastatin-M31 in the endoplasmic reticulum. spontaneous conversion of glucuronide to cerivastatin-M31 in hepatocytes, no gene assigned. PMID 9172950, 11950779, 15801541. Closed in the default model.
- HCO3- [cytosol] + cerivastatin [extracellular] => HCO3- [extracellular] + cerivastatin [cytosol]. cerivastatin uptake by hepatocytes, encoded by SLCO1B1. Closed in the default model.
- cyclosporine [extracellular] <=> cyclosporine [cytosol]. uptake of cyclosporine by the enterocytes, no gene assigned. PMID 1540489.
- ATP [cytosol] + H2O [cytosol] + cyclosporine [cytosol] => ADP [cytosol] + H+ [cytosol] + Pi [cytosol] + cyclosporine [extracellular]. efflux of cyclosporine by P-gp from the enterocytes into lumen (EC 3.6.3.44), encoded by ABCB1. PMID 20103563.
- cyclosporine [cytosol] => cyclosporine [endoplasmic reticulum]. CSAitr, no gene assigned. Closed in the default model.
- CoA + H2O + NAD+ + fluvastatin => acetyl-CoA + H+ + H2O2 + NADH + deoxy-fluvastatin-dinor in the peroxisome. formation of deoxy-fluvastatin-dinor (EC 1.3.3.6, 4.2.1.17, 1.1.1.35, 2.3.1.16), encoded by ACAA1 or EHHADH or HSD17B4 or ACOX1. PMID 9804052, 8104114. Closed in the default model.
- 4 H+ + NADPH + O2 + 3 SAH + fluvastatin => H2O2 + NADP+ + 3 SAM + N-desisopropyl-fluvastatin in the endoplasmic reticulum. oxidation of fluvastatin to N-desisopropyl-fluvastatin in hepatocytes (EC 1.14.13.-), encoded by CYP2C9. PMID 10064574, 11368292, 8104114, 9804052. Closed in the default model.
- ATP [cytosol] + H2O [cytosol] + dehydro-gliclazide [cytosol] => ADP [cytosol] + H+ [cytosol] + Pi [cytosol] + dehydro-gliclazide [extracellular]. excretion of dehydro-gliclazide into bile, no gene assigned. PMID 1794262. Closed in the default model.
- NADP+ + Gliclazide => H+ + NADPH + dehydro-gliclazide in the cytosol. dehydrogenation of gliclazide to dehydro-gliclazide in hepatocytes, no gene assigned. PMID 8825191. Closed in the default model.
- dehydro-gliclazide [cytosol] => dehydro-gliclazide [extracellular]. excretion of dehydro-gliclazide into hepatic vein, no gene assigned. PMID 8825191. Closed in the default model.
- 6 H+ + NADPH + 5 SAH + pravastatin => 2 H2O + NADP+ + 5 SAM + desacyl dehydro-pravastatin in the endoplasmic reticulum. oxidation of pravastatin to desacyl pravastatin in hepatocytes (EC 1.14.13.-), encoded by CYP3A4. PMID 9929499, 1680649, 9804052, 11192474.
- desacyl dehydro-pravastatin [endoplasmic reticulum] <=> desacyl dehydro-pravastatin [cytosol]. DSPVSitr, no gene assigned.
- ATP [cytosol] + H2O [cytosol] + desacyl dehydro-pravastatin [cytosol] => ADP [cytosol] + H+ [cytosol] + Pi [cytosol] + desacyl dehydro-pravastatin [extracellular]. efflux of desacyl dehydro-pravastatin into bile, encoded by ABCC2 or ABCB11 or ABCG2. PMID 16714062, 17177112. Closed in the default model.
- desacyl dehydro-pravastatin [cytosol] <=> desacyl dehydro-pravastatin [extracellular]. exit of desacyl dehydro-pravastatin into hepatic vein, no gene assigned. PMID 1680649, 11192473, 9804052, 16714062, 18563955.
- 3 H+ + O2 + 3 SAH + Tacrolimus => 3 SAM + 31-O-Desmethyl,19-Hydroxy,37, 39-Epoxy-tacrolimus in the endoplasmic reticulum. formation of epoxy derivative of tacrolimus in hepatocytes, no gene assigned. PMID 12190331, 7536652, 17965516, 16501005. Closed in the default model.
- UDP-glucuronate + fluvastatin => H+ + UDP + fluvstatin-glucuronide in the endoplasmic reticulum. glucuronidation of fluvastatin, no gene assigned. PMID 15801541, 11950779, 8104114. Closed in the default model.
- fluvstatin-glucuronide => glucuronate + trans-lactone-fluvastatin in the endoplasmic reticulum. spontaneous conversion of glucuronide to trans-lactone-fluvastatin in hepatocytes, no gene assigned. PMID 15801541, 11950779, 8104114. Closed in the default model.
- H2O + trans-lactone-fluvastatin => fluvastatin in the endoplasmic reticulum. hydrolysis of lactone to fluvastatin in hepatocytes, no gene assigned. PMID 15801541, 11950779, 8104114. Closed in the default model.
- trans-lactone-fluvastatin [endoplasmic reticulum] => trans-lactone-fluvastatin [cytosol]. TLACFVSitr, no gene assigned. Closed in the default model.
- trans-lactone-fluvastatin [cytosol] => trans-lactone-fluvastatin [extracellular]. exit of trans-lactone-fluvastatin into hepatic vein for excretion in urine, no gene assigned. PMID 8104114, 11368292. Closed in the default model.
- ATP [cytosol] + H2O [cytosol] + fluvastatin [cytosol] => ADP [cytosol] + H+ [cytosol] + Pi [cytosol] + fluvastatin [extracellular]. efflux of fluvastatin into bile for excretion into faeces, no gene assigned. Closed in the default model.
- HCO3- [cytosol] + fluvastatin [extracellular] => HCO3- [extracellular] + fluvastatin [cytosol]. uptake of fluvastatin by enterocytes, encoded by SLCO2B1. Closed in the default model.
- fluvastatin [cytosol] => fluvastatin [extracellular]. efflux of fluvastatin from enterocytes into portal blood, no gene assigned. PMID 11368292. Closed in the default model.
- fluvastatin => threo-isomer of fluvastain in the cytosol. threo isomer formation of fluvastatin, no gene assigned. PMID 8104114. Closed in the default model.
- threo-isomer of fluvastain [cytosol] => threo-isomer of fluvastain [extracellular]. exit of threo-isomer of fluvastain into hepatic vein for excretion in urine, no gene assigned. PMID 8104114, 11368292. Closed in the default model.
- fluvastatin [cytosol] => fluvastatin [peroxisome]. FVSitx, no gene assigned. Closed in the default model.
- ATP + CoA + fluvastatin => AMP + PPi + fluvastatin-CoA form in the cytosol. FVSCOAhc, no gene assigned. Closed in the default model.
- fluvastatin-CoA form [cytosol] => fluvastatin-CoA form [peroxisome]. FVSCOAitx, no gene assigned. Closed in the default model.
- 4 CoA + 2 H2O + 4 NAD+ + NADPH + 2 O2 + fluvastatin-CoA form => 4 acetyl-CoA + 3 H+ + 2 H2O2 + 4 NADH + NADP+ + des-isoproylpropionic-acid-fluvastatin-CoA in the peroxisome. beta oxidation (4 cycles) & CYP oxidation of fluvastatin-CoA to des-isoproylpropionic-acid-fluvastatin-CoA in hepatocytes (EC 1.3.3.6, 4.2.1.17, 1.1.1.35, 2.3.1.16, 1.14.13.-), encoded by ACAA1 or EHHADH or HSD17B4 or CYP2C9 or ACOX1. PMID 9804052, 8104114. Closed in the default model.
- des-isoproylpropionic-acid-fluvastatin-CoA [peroxisome] => des-isoproylpropionic-acid-fluvastatin-CoA [cytosol]. PROFVSCOAitx, no gene assigned. Closed in the default model.
- H2O + 2 SAM + des-isoproylpropionic-acid-fluvastatin-CoA => CoA + 2 H+ + 2 SAH + des-isoproylpropionic-acid-fluvastatin in the cytosol. thioesterase/ hydrolase for release of des-isoproylpropionic-acid-fluvastatin in hepatocytes, no gene assigned. PMID 9804052, 8104114. Closed in the default model.
- des-isoproylpropionic-acid-fluvastatin [cytosol] => des-isoproylpropionic-acid-fluvastatin [extracellular]. exit of des-isoproylpropionic-acid-fluvastatin into hepatic vein, no gene assigned. PMID 8104114, 11368292. Closed in the default model.
- fluvastatin [cytosol] => fluvastatin [endoplasmic reticulum]. FVSitr, no gene assigned. Closed in the default model.
- ATP [cytosol] + H2O [cytosol] + Gliclazide [cytosol] => ADP [cytosol] + H+ [cytosol] + Pi [cytosol] + Gliclazide [extracellular]. excretion of gliclazide into bile, no gene assigned. PMID 1794262. Closed in the default model.
- Gliclazide [extracellular] => Gliclazide [cytosol]. uptake of gliclazide into enterocytes, no gene assigned. PMID 18844675, 1794262. Closed in the default model.
- Gliclazide [cytosol] => Gliclazide [endoplasmic reticulum]. GLZitr, no gene assigned. Closed in the default model.
- H+ + NADPH + O2 + Gliclazide => H2O + NADP+ + Methyl-hydroxy-gliclazide in the endoplasmic reticulum. oxidation of gliclazide to methyl-hydroxy-gliclazide in hepatocytes (EC 1.14.13.-, 1.14.14.1), encoded by CYP2C18 or CYP2C9 or CYP2C19. PMID 18204476, 1794262, 17517049, 8825191, 3984386. Closed in the default model.
- Methyl-hydroxy-gliclazide [endoplasmic reticulum] => Methyl-hydroxy-gliclazide [cytosol]. MHGLZitr, no gene assigned. Closed in the default model.
- ATP [cytosol] + H2O [cytosol] + Methyl-hydroxy-gliclazide [cytosol] => ADP [cytosol] + H+ [cytosol] + Pi [cytosol] + Methyl-hydroxy-gliclazide [extracellular]. excretion of Methyl-hydroxy-gliclazide into bile, no gene assigned. PMID 1794262. Closed in the default model.
- Methyl-hydroxy-gliclazide [cytosol] => Methyl-hydroxy-gliclazide [extracellular]. excretion of Methyl-hydroxy-gliclazide into hepatic vein, no gene assigned. PMID 8825191. Closed in the default model.
- O2 + Losartan => H+ + H2O + Losartan-E3174/ losartan-M6 in the endoplasmic reticulum. oxidation of losartan to active metabolite EXP3174 (M6) in hepatocytes (EC 1.14.13.-), encoded by CYP2C9 or CYP3A4. PMID 16029066, 7736913, 1352222, 8529329, 7736926, 11408373. Closed in the default model.
- UDP-glucuronate + Losartan-E3174/ losartan-M6 => UDP + Losartan-M4 (glucuronide derivative) in the endoplasmic reticulum. glucuronidation of losartan-M6 to losartan-M4 in hepatocytes, no gene assigned. PMID 16029066, 1352222, 18378273. Closed in the default model.
- Losartan-E3174/ losartan-M6 [endoplasmic reticulum] => Losartan-E3174/ losartan-M6 [cytosol]. LST4EXPitr, no gene assigned. Closed in the default model.
- chloride [cytosol] + Losartan-E3174/ losartan-M6 [extracellular] => chloride [extracellular] + Losartan-E3174/ losartan-M6 [cytosol]. uptake of Losartan-E3174 into hepatocytes, no gene assigned. PMID 12024214. Closed in the default model.
- chloride [cytosol] + Losartan [extracellular] <=> chloride [extracellular] + Losartan [cytosol]. uptake of losartan via antiport into enterocytes, no gene assigned. PMID 12024214.
- chloride [extracellular] + Torasemide-M1 [cytosol] => chloride [cytosol] + Torasemide-M1 [extracellular]. efflux of Torasemide-M1 into hepatic vein, no gene assigned. PMID 9474471. Closed in the default model.
- chloride [cytosol] + Losartan-N2-glucuronide / Losartan-M7 [extracellular] => chloride [extracellular] + Losartan-N2-glucuronide / Losartan-M7 [cytosol]. uptake of Losartan-N2-glucuronide / Losartan-M7 into hepatocytes, no gene assigned. PMID 12024214. Closed in the default model.
- chloride [extracellular] + Torasemide-M3 [cytosol] => chloride [cytosol] + Torasemide-M3 [extracellular]. efflux of Torasemide-M3 into hepatic vein, no gene assigned. PMID 9474471. Closed in the default model.
- chloride [extracellular] + Torasemide-M5 [cytosol] => chloride [cytosol] + Torasemide-M5 [extracellular]. efflux of Torasemide-M5 into hepatic vein, no gene assigned. PMID 9474471. Closed in the default model.
- chloride [extracellular] + Torasemide [cytosol] => chloride [cytosol] + Torasemide [extracellular]. efflux of Torasemide into hepatic vein, no gene assigned. PMID 9474471. Closed in the default model.
- HCO3- [cytosol] + Torasemide [extracellular] => HCO3- [extracellular] + Torasemide [cytosol]. uptake of torasemide into enterocytes via antiport, no gene assigned. Closed in the default model.
- Torasemide [cytosol] => Torasemide [endoplasmic reticulum]. TMDitr, no gene assigned. Closed in the default model.
- H+ + NADPH + O2 + Torasemide => H2O + NADP+ + Torasemide-M1 in the endoplasmic reticulum. tolyl methylhydroxylation of torasemide in hepatocytes (EC 1.14.13.-), encoded by CYP2C9. PMID 7891318, 9474471, 15592327, 16969365, 19442083. Closed in the default model.
- O2 + Torasemide-M1 => H+ + H2O + Torasemide-M5 in the endoplasmic reticulum. oxidation of torasemide-M1 to M5 in hepatocytes (EC 1.14.13.-), encoded by CYP2C9. PMID 7891318, 9474471, 15592327, 16969365, 19442083. Closed in the default model.
- Torasemide-M1 [endoplasmic reticulum] => Torasemide-M1 [cytosol]. TMDM1itr, no gene assigned. Closed in the default model.
- H+ + NADPH + O2 + Torasemide => H2O + NADP+ + Torasemide-M3 in the endoplasmic reticulum. hydroxylation of torasemide to torasemide-M3 in hepatocytes, no gene assigned. PMID 7891318, 9474471, 15592327, 16969365, 19442083. Closed in the default model.
- AKG [cytosol] + Na+ [extracellular] + Torasemide [extracellular] => AKG [extracellular] + Na+ [cytosol] + Torasemide [cytosol]. uptake of torasemide into hepatocytes via OAT1, encoded by SLC22A6. PMID 15039295, 16934049, 15592327, 10919840. Closed in the default model.
- Torasemide [extracellular] => Torasemide [cytosol]. uptake of torasemide into enterocytes via diffusion, no gene assigned. Closed in the default model.
- ATP [cytosol] + H2O [cytosol] + Losartan [cytosol] => ADP [cytosol] + H+ [cytosol] + Pi [cytosol] + Losartan [extracellular]. efflux of losartan by P-gp from the enterocytes into lumen (EC 3.6.3.44), encoded by ABCB1. PMID 20103563.
- Losartan [extracellular] => Losartan [cytosol]. uptake of losartan via diffusion into enterocytes, no gene assigned. PMID 10725273, 18824524. Closed in the default model.
- Losartan [cytosol] => Losartan [endoplasmic reticulum]. LSTNitr, no gene assigned. Closed in the default model.
- UDP-glucuronate + Losartan => UDP + Losartan-N1-glucuronide in the endoplasmic reticulum. formation of losartan-N1-glucuronide in hepatocytes (EC 2.4.1.17), encoded by UGT1A10. PMID 18378273. Closed in the default model.
- H+ + NADPH + O2 + Losartan => H2O + NADP+ + Losartan-M1 in the endoplasmic reticulum. oxidation of losartan to Losartan-M1 in hepatocytes (EC 1.14.13.-), encoded by CYP2C9 or CYP3A4. PMID 16029066, 1352222, 18378273. Closed in the default model.
- H+ + NADPH + O2 + Losartan => H2O + NADP+ + Losartan-M2 in the endoplasmic reticulum. oxidation of losartan to Losartan-M2 in hepatocytes (EC 1.14.13.-), encoded by CYP2C9 or CYP3A4. PMID 16029066, 1352222, 18378273. Closed in the default model.
- H+ + NADPH + O2 + Losartan => H2O + NADP+ + Losartan-M5 in the endoplasmic reticulum. oxidation of losartan to Losartan-M5 in hepatocytes (EC 1.14.13.-), encoded by CYP2C9 or CYP3A4. PMID 16029066, 1352222, 18378273. Closed in the default model.
- UDP-glucuronate + Losartan => UDP + Losartan-N2-glucuronide / Losartan-M7 in the endoplasmic reticulum. glucuronidation of losartan to losartan-M7/Losartan-N2-glucuronide in hepatocytes (EC 2.4.1.17), encoded by UGT2B7 or UGT2B17 or UGT1A9 or UGT1A1 or UGT1A8 or UGT1A10 or UGT1A3 or UGT1A7 or UGT1A4. PMID 16029066, 1352222, 18378273. Closed in the default model.
- Losartan-N2-glucuronide / Losartan-M7 [endoplasmic reticulum] => Losartan-N2-glucuronide / Losartan-M7 [cytosol]. LSTNM7itr, no gene assigned. Closed in the default model.
- ATP + lovastatin-hydroxyacid form => AMP + PPi + lovastatin lactone form in the cytosol. reconversion of open acid form to lactone form of lovastatin, no gene assigned. PMID 11560866, 7905377, 11950779. Closed in the default model.
- H2O + lovastatin lactone form => H+ + lovastatin-hydroxyacid form in the cytosol. conversion of pro-durg lovastatin to active hydroxyacid form in hepatocytes (EC 3.1.1.2), encoded by PON3. PMID 9929499, 15772423, 1929403.
- ATP [cytosol] + H2O [cytosol] + lovastatin-hydroxyacid form [cytosol] => ADP [cytosol] + H+ [cytosol] + Pi [cytosol] + lovastatin-hydroxyacid form [extracellular]. efflux of lovastatin acid by P-gp from the enterocytes into lumen (EC 3.6.3.44), encoded by ABCB1. PMID 20103563.
- lovastatin-hydroxyacid form [cytosol] => lovastatin-hydroxyacid form [endoplasmic reticulum]. LVSTACIDitr, no gene assigned. Closed in the default model.
- H+ + NADPH + O2 + lovastatin-hydroxyacid form => H2O + NADP+ + 6'-beta-hydroxy-lovastatin-acid form in the endoplasmic reticulum. hydroxylation of lovastatin-hydroxyacid form to 6-beta-hydroxy-lovastatin-acid form (EC 1.14.13.-, 1.14.14.1), encoded by CYP3A5 or CYP2C8 or CYP3A4. PMID 15998357. Closed in the default model.
- 6'-beta-hydroxy-lovastatin-acid form [endoplasmic reticulum] => 6'-beta-hydroxy-lovastatin-acid form [cytosol]. 6HLVSTACIDitr, no gene assigned. Closed in the default model.
- H+ + NADPH + O2 + lovastatin-hydroxyacid form => 2 H2O + NADP+ + 6'-exomethylene-lovastatin-acid form in the endoplasmic reticulum. hydroxylation of lovastatin-hydroxyacid form to 6-beta-hydroxy-lovastatin-acid form (EC 1.14.13.-, 1.14.14.1), encoded by CYP3A5 or CYP2C8 or CYP3A4. PMID 15998357. Closed in the default model.
- 6'-exomethylene-lovastatin-acid form [endoplasmic reticulum] => 6'-exomethylene-lovastatin-acid form [cytosol]. 6MELVACIDitr, no gene assigned. Closed in the default model.
- ATP [cytosol] + H2O [cytosol] + lovastatin lactone form [cytosol] => ADP [cytosol] + H+ [cytosol] + Pi [cytosol] + lovastatin lactone form [extracellular]. efflux of lovastatin lactone by P-gp from the enterocytes into lumen (EC 3.6.3.44), encoded by ABCB1. PMID 20103563.
- lovastatin lactone form [extracellular] <=> lovastatin lactone form [cytosol]. uptake of lovastatin by enterocytes, no gene assigned. PMID 16714062.
- lovastatin lactone form [cytosol] => lovastatin lactone form [endoplasmic reticulum]. LVSTitr, no gene assigned. Closed in the default model.
- H+ + NADPH + O2 + lovastatin lactone form => H2O + NADP+ + 3''-hydroxy-lovastatin lactone form in the endoplasmic reticulum. oxidation of lovastatin to 3-hydroxy-lovastatin in hepatocytes (EC 1.14.13.-, 1.14.14.1), encoded by CYP3A5 or CYP2C8 or CYP3A4. PMID 1929403, 15998357, 11029845. Closed in the default model.
- 3''-hydroxy-lovastatin lactone form [endoplasmic reticulum] => 3''-hydroxy-lovastatin lactone form [cytosol]. 3HLVSTitr, no gene assigned. Closed in the default model.
- H+ + NADPH + O2 + lovastatin lactone form => H2O + NADP+ + 6'-beta-hydroxy-lovastatin lactone form in the endoplasmic reticulum. oxidation of lovastatin to 6-beta-hydroxy-lovastatin in hepatocytes (EC 1.14.13.-, 1.14.14.1), encoded by CYP3A5 or CYP2C8 or CYP3A4. PMID 1929403, 15998357, 11029845. Closed in the default model.
- 6'-beta-hydroxy-lovastatin lactone form [endoplasmic reticulum] => 6'-beta-hydroxy-lovastatin lactone form [cytosol]. 6HLVSTitr, no gene assigned. Closed in the default model.
- H+ + NADPH + O2 + lovastatin lactone form => 2 H2O + NADP+ + 6'-exomethylene-lovastatin lactone form in the endoplasmic reticulum. oxidation of lovastatin to 6-exomethylene-lovastatin in hepatocytes (EC 1.14.13.-, 1.14.14.1), encoded by CYP3A5 or CYP2C8 or CYP3A4. PMID 1929403, 15998357, 11029845. Closed in the default model.
- 6'-exomethylene-lovastatin lactone form [endoplasmic reticulum] => 6'-exomethylene-lovastatin lactone form [cytosol]. 6MELVSTitr, no gene assigned. Closed in the default model.
- Midazolam-glucuronide [cytosol] => Midazolam-glucuronide [extracellular]. efflux of midazolam-glucuronide into hepatic vein, no gene assigned. PMID 18256203, 7199324. Closed in the default model.
- Midazolam [extracellular] <=> Midazolam [cytosol]. uptake of midazolam by enterocytes, no gene assigned. PMID 17498391.
- ATP [cytosol] + H2O [cytosol] + Midazolam [cytosol] => ADP [cytosol] + H+ [cytosol] + Pi [cytosol] + Midazolam [extracellular]. efflux of midazolam by P-gp from the enterocytes into lumen (EC 3.6.3.44), encoded by ABCB1. PMID 12751631.
- Midazolam [cytosol] => Midazolam [endoplasmic reticulum]. MDZitr, no gene assigned. Closed in the default model.
- UDP-glucuronate + Midazolam => UDP + Midazolam-glucuronide in the endoplasmic reticulum. MDZGLChr, no gene assigned. Closed in the default model.
- Midazolam-glucuronide [endoplasmic reticulum] => Midazolam-glucuronide [cytosol]. MDZGLCitr, no gene assigned. Closed in the default model.
- ATP [cytosol] + H2O [cytosol] + pitavastatin [cytosol] => ADP [cytosol] + H+ [cytosol] + Pi [cytosol] + pitavastatin [extracellular]. efflux of pitavastatin by BCRP from the enterocytes into lumen, encoded by ABCG2. Closed in the default model.
- HCO3- [cytosol] + pitavastatin [extracellular] => HCO3- [extracellular] + pitavastatin [cytosol]. uptake of pitavastatin by enterocytes, encoded by SLCO1A2 or SLCO2B1. Closed in the default model.
- pitavastatin [cytosol] => pitavastatin [extracellular]. efflux of pitavastatin from enterocytes into portal blood, no gene assigned. PMID 17721009, 17657716, 17086094. Closed in the default model.
- pitavastatin [cytosol] => pitavastatin [endoplasmic reticulum]. PTVSTitr, no gene assigned. Closed in the default model.
- 2 UDP-glucuronate + pitavastatin => 2 UDP + pitavastatin-glucuronide in the endoplasmic reticulum. glucuronidation of pitavastatin in hepatocytes (EC 2.4.1.17), encoded by UGT1A6 or UGT2B7 or UGT1A1 or UGT1A3 or UGT1A4. PMID 12519692, 15801541, 11950779. Closed in the default model.
- pitavastatin-glucuronide => 2 glucuronate + pitavastatin-lactone in the endoplasmic reticulum. spontaneous conversion of glucuronide to lactone form of pitavastatin in hepatocytes, no gene assigned. PMID 12519692, 15801541, 11950779. Closed in the default model.
- 2 H2O + pitavastatin-lactone => 2 H+ + pitavastatin in the endoplasmic reticulum. hydrolysis of latone to free acid form of pitavastatin in hepatocytes (EC 3.1.1.2), encoded by PON3. PMID 12519692, 15801541, 11950779. Closed in the default model.
- H+ + NADPH + 2 O2 + pitavastatin => H2O2 + NADP+ + pitavastatin-M13 in the endoplasmic reticulum. oxidation of pitavastatin to pitavastatin-M13 in hepatocytes (EC 1.14.13.-, 1.14.14.1), encoded by CYP2C9 or CYP2C8. PMID 12519692, 10077432. Closed in the default model.
- pitavastatin-M13 [endoplasmic reticulum] => pitavastatin-M13 [cytosol]. PTVSTM13itr, no gene assigned. Closed in the default model.
- pitavastatin-M13 [cytosol] => pitavastatin-M13 [extracellular]. PTVSTM13te, no gene assigned. Closed in the default model.
- O2 + pitavastatin => 2 H2O + pitavastatin-M3 in the endoplasmic reticulum. oxidation of pitavastatin to pitavastatin-M3 in hepatocytes (EC 1.14.13.-), encoded by CYP3A4. PMID 12519692, 10077432. Closed in the default model.
- pitavastatin-lactone [endoplasmic reticulum] => pitavastatin-lactone [cytosol]. PTVSTLACitr, no gene assigned. Closed in the default model.
- pitavastatin-lactone [cytosol] => pitavastatin-lactone [extracellular]. exit of pravastatin-lactone into hepatic vein, no gene assigned. PMID 12519692, 22356292. Closed in the default model.
- ATP [cytosol] + H2O [cytosol] + pravastatin [cytosol] => ADP [cytosol] + H+ [cytosol] + Pi [cytosol] + pravastatin [extracellular]. pravastatin efflux into lumen for excretion into feces, encoded by ABCC2 or ABCG2. PMID 17177112. Closed in the default model.
- H+ [extracellular] + pravastatin [extracellular] <=> H+ [cytosol] + pravastatin [cytosol]. uptake of pravastatin by enterocytes via proton coupled mechanism, no gene assigned. PMID 11192473, 1680649, 11192473.
- pravastatin [cytosol] => pravastatin [extracellular]. pravastatin exit into portal blood, no gene assigned. PMID 11192473. Closed in the default model.
- HCO3- [cytosol] + pravastatin [extracellular] => HCO3- [extracellular] + pravastatin [cytosol]. uptake of pravastatin by enterocytes, encoded by SLCO2B1. PMID 12724351. Closed in the default model.
- pravastatin [cytosol] <=> pravastatin [endoplasmic reticulum]. PVSitr, no gene assigned.
- UDP-glucuronate + pravastatin => H+ + UDP + pravastatin glucuronide in the endoplasmic reticulum. glucuronidation of pravastatin in hepatocytes, no gene assigned. PMID 1680649, 11950779. Closed in the default model.
- pravastatin glucuronide [endoplasmic reticulum] => pravastatin glucuronide [cytosol]. PVSGLUCitr, no gene assigned. Closed in the default model.
- ATP [cytosol] + H2O [cytosol] + pravastatin glucuronide [cytosol] => ADP [cytosol] + H+ [cytosol] + Pi [cytosol] + pravastatin glucuronide [extracellular]. efflux of pravastatin glucuronide into bile, encoded by ABCC2 or ABCB11 or ABCG2. PMID 16714062, 17177112. Closed in the default model.
- pravastatin glucuronide [cytosol] => pravastatin glucuronide [extracellular]. exit of pravastatin glucuronide into hepatic vein, no gene assigned. PMID 1680649, 11192473, 9804052, 16714062, 18563955. Closed in the default model.
- 2 H+ + 2 NADPH + 2 O2 + pravastatin => H2O2 + 2 NADP+ + triol metabolite of pravastatin in the endoplasmic reticulum. formation of triol metabolite of pravastatin in hepatocytes (EC 1.14.13.-), encoded by CYP3A4. PMID 9929499, 1680649, 9804052, 11192474. Closed in the default model.
- triol metabolite of pravastatin [endoplasmic reticulum] => triol metabolite of pravastatin [cytosol]. TRIPVSitr, no gene assigned. Closed in the default model.
- ATP [cytosol] + H2O [cytosol] + triol metabolite of pravastatin [cytosol] => ADP [cytosol] + H+ [cytosol] + Pi [cytosol] + triol metabolite of pravastatin [extracellular]. efflux of triol metabolite of pravastatin into bile, encoded by ABCC2 or ABCB11 or ABCG2. PMID 16714062, 17177112. Closed in the default model.
- triol metabolite of pravastatin [cytosol] => triol metabolite of pravastatin [extracellular]. exit of triol metabolite of pravastatin into hepatic vein, no gene assigned. PMID 1680649, 11192473, 9804052, 16714062, 18563955. Closed in the default model.
- Tacrolimus [extracellular] <=> Tacrolimus [cytosol]. uptake of tacrolimus by enterocytes, no gene assigned. PMID 12676880.
- ATP [cytosol] + H2O [cytosol] + Tacrolimus [cytosol] => ADP [cytosol] + H+ [cytosol] + Pi [cytosol] + Tacrolimus [extracellular]. efflux of tacrolimus into intestinal lumen by P-gp, encoded by ABCB1.
- Tacrolimus [cytosol] => Tacrolimus [endoplasmic reticulum]. TACRitr, no gene assigned. Closed in the default model.